# Carbon metabolism - Lactobacillus helveticus KLDS1.8701
KEGG pathway lhd01200
Organism: Lactobacillus helveticus KLDS1.8701 (Prokaryotes > Bacteria > Bacilli > Lactobacillus)
The steps and any description are KEGG's general ones. This genome's genes are matched to them by orthology.
Class: Pathway map

[Glycolysis, core module involving three-carbon compounds (module M00002, complete in this genome)]
1. Glycerone phosphate <=> D-Glyceraldehyde 3-phosphate. D-Glyceraldehyde 3-phosphate <=> Glycerone phosphate (R01015, EC 5.3.1.1). Catalysed by triosephosphate isomerase (TIM): tpiA (HUO_08475).
2. D-Glyceraldehyde 3-phosphate <=> 3-Phospho-D-glyceroyl phosphate. D-Glyceraldehyde 3-phosphate + Orthophosphate + NAD+ <=> 3-Phospho-D-glyceroyl phosphate + NADH + H+ (R01061, EC 1.2.1.12). Catalysed by glyceraldehyde 3-phosphate dehydrogenase (phosphorylating): HUO_08485.
3. 3-Phospho-D-glyceroyl phosphate <=> 3-Phospho-D-glycerate. ATP + 3-Phospho-D-glycerate <=> ADP + 3-Phospho-D-glyceroyl phosphate (R01512, EC 2.7.2.3). Catalysed by phosphoglycerate kinase: HUO_08480.
4. 3-Phospho-D-glycerate <=> 2-Phospho-D-glycerate. 2-Phospho-D-glycerate <=> 3-Phospho-D-glycerate (R01518, EC 5.4.2.11). Catalysed by 2,3-bisphosphoglycerate-dependent phosphoglycerate mutase: gpmA (HUO_01910), HUO_02680.
5. 2-Phospho-D-glycerate <=> Phosphoenolpyruvate. 2-Phospho-D-glycerate <=> Phosphoenolpyruvate + H2O (R00658, EC 4.2.1.11). Catalysed by enolase 1/2/3: HUO_07365.
6. Phosphoenolpyruvate => Pyruvate. ATP + Pyruvate <=> ADP + Phosphoenolpyruvate (R00200, EC 2.7.1.40). Catalysed by pyruvate kinase: HUO_06945.

[Pentose phosphate pathway, oxidative phase, glucose-6P => ribulose-5P (module M00006, complete in this genome)]
1. beta-D-Glucose 6-phosphate => D-Glucono-1,5-lactone 6-phosphate. beta-D-Glucose 6-phosphate + NADP+ <=> D-Glucono-1,5-lactone 6-phosphate + NADPH + H+ (R02736, EC 1.1.1.363, 1.1.1.49). Catalysed by glucose-6-phosphate 1-dehydrogenase: HUO_03105. Alternatively: beta-D-Glucose 6-phosphate + NAD+ <=> D-Glucono-1,5-lactone 6-phosphate + NADH + H+ (R10907, EC 1.1.1.363). Catalysed by glucose-6-phosphate 1-dehydrogenase: HUO_03105.
2. D-Glucono-1,5-lactone 6-phosphate => 6-Phospho-D-gluconate. D-Glucono-1,5-lactone 6-phosphate + H2O <=> 6-Phospho-D-gluconate (R02035, EC 3.1.1.31). Catalysed by 6-phosphogluconolactonase: HUO_08755.
3. 6-Phospho-D-gluconate => D-Ribulose 5-phosphate. 6-Phospho-D-gluconate + NADP+ <=> D-Ribulose 5-phosphate + CO2 + NADPH + H+ (R01528, EC 1.1.1.44). Catalysed by 6-phosphogluconate dehydrogenase: HUO_00820. Alternatively: 6-Phospho-D-gluconate + NAD+ <=> D-Ribulose 5-phosphate + CO2 + NADH + H+ (R10221, EC 1.1.1.343). Catalysed by 6-phosphogluconate dehydrogenase: HUO_00820.

[Cysteine biosynthesis, serine => cysteine (module M00021, complete in this genome)]
1. L-Serine => O-Acetyl-L-serine. L-Serine + Acetyl-CoA <=> O-Acetyl-L-serine + CoA (R00586, EC 2.3.1.30). Catalysed by serine O-acetyltransferase: HUO_10625; serine O-acetyltransferase: HUO_05475.
2. O-Acetyl-L-serine + Hydrogen sulfide => L-Cysteine. O-Acetyl-L-serine + Hydrogen sulfide <=> L-Cysteine + Acetate (R00897, EC 2.5.1.47). Catalysed by cysteine synthase: HUO_05470, HUO_10635.

[Phosphate acetyltransferase-acetate kinase pathway, acetyl-CoA => acetate (module M00579, complete in this genome)]
1. Acetyl-CoA <=> Acetyl phosphate. Acetyl-CoA + Orthophosphate <=> CoA + Acetyl phosphate (R00230, EC 2.3.1.8). Catalysed by phosphate acetyltransferase: eutD (HUO_08455).
2. Acetyl phosphate <=> Acetate. ATP + Acetate <=> ADP + Acetyl phosphate (R00315, EC 2.7.2.1). Catalysed by acetate kinase: HUO_08270, HUO_09635.

[Glycolysis (Embden-Meyerhof pathway), glucose => pyruvate (module M00001, partly present)]
1. alpha-D-Glucose => alpha-D-Glucose 6-phosphate. Reaction R01786 or R02189 or R09085. No gene is listed for this step.
2. alpha-D-Glucose 6-phosphate <=> D-Fructose 6-phosphate (R13199, EC 5.3.1.9). Catalysed by glucose-6-phosphate isomerase: pgi (HUO_08220).
3. D-Fructose 6-phosphate => D-Fructose 1,6-bisphosphate. ATP + D-Fructose 6-phosphate <=> ADP + D-Fructose 1,6-bisphosphate (R00756, EC 2.7.1.11). Catalysed by 6-phosphofructokinase 1: HUO_06950.
4. D-Fructose 1,6-bisphosphate <=> Glycerone phosphate + D-Glyceraldehyde 3-phosphate (R01068, EC 4.1.2.13). Catalysed by fructose-bisphosphate aldolase, class II: HUO_03665.
5. Glycerone phosphate <=> D-Glyceraldehyde 3-phosphate. Reaction R01015 (tpiA), as in step 1 of module M00002.
6. D-Glyceraldehyde 3-phosphate <=> 3-Phospho-D-glyceroyl phosphate. Reaction R01061 (HUO_08485), as in step 2 of module M00002.
7. 3-Phospho-D-glyceroyl phosphate <=> 3-Phospho-D-glycerate. Reaction R01512 (HUO_08480), as in step 3 of module M00002.
8. 3-Phospho-D-glycerate <=> 2-Phospho-D-glycerate. Reaction R01518 (gpmA, HUO_02680), as in step 4 of module M00002.
9. 2-Phospho-D-glycerate <=> Phosphoenolpyruvate. Reaction R00658 (HUO_07365), as in step 5 of module M00002.
10. Phosphoenolpyruvate => Pyruvate. Reaction R00200 (HUO_06945), as in step 6 of module M00002.

[Pentose phosphate pathway (Pentose phosphate cycle) (module M00004, partly present)]
1. beta-D-Glucose 6-phosphate => D-Glucono-1,5-lactone 6-phosphate. Reaction R02736 (HUO_03105), as in step 1 of module M00006. Alternatively: Reaction R10907 (HUO_03105), as in step 1 of module M00006.
2. D-Glucono-1,5-lactone 6-phosphate => 6-Phospho-D-gluconate. Reaction R02035 (HUO_08755), as in step 2 of module M00006.
3. 6-Phospho-D-gluconate => D-Ribulose 5-phosphate. Reaction R01528 (HUO_00820), as in step 3 of module M00006. Alternatively: Reaction R10221 (HUO_00820), as in step 3 of module M00006.
4. D-Ribulose 5-phosphate <=> D-Xylulose 5-phosphate (R01529, EC 5.1.3.1). Catalysed by ribulose-phosphate 3-epimerase: HUO_05095.
5. From the product of step 3: D-Ribulose 5-phosphate <=> D-Ribose 5-phosphate. D-Ribose 5-phosphate <=> D-Ribulose 5-phosphate (R01056, EC 5.3.1.6). Catalysed by ribose 5-phosphate isomerase A: HUO_09090.
6. D-Ribose 5-phosphate + D-Xylulose 5-phosphate <=> Sedoheptulose 7-phosphate + D-Glyceraldehyde 3-phosphate. Reaction R01641. No gene is listed for this step.
7. Sedoheptulose 7-phosphate + D-Glyceraldehyde 3-phosphate <=> D-Erythrose 4-phosphate + D-Fructose 6-phosphate. Reaction R08575. No gene is listed for this step.
8. D-Erythrose 4-phosphate + D-Xylulose 5-phosphate <=> D-Fructose 6-phosphate + D-Glyceraldehyde 3-phosphate. Reaction R01067. No gene is listed for this step.
9. D-Fructose 6-phosphate <=> alpha-D-Glucose 6-phosphate. Reaction R13199 (pgi), as in step 2 of module M00001.
10. alpha-D-Glucose 6-phosphate <=> beta-D-Glucose 6-phosphate (R02739, EC 5.3.1.9). Catalysed by glucose-6-phosphate isomerase: pgi.

[Further reactions]
* Acetyl-CoA => Malonyl-CoA. ATP + Acetyl-CoA + HCO3- <=> ADP + Orthophosphate + Malonyl-CoA (R00742, EC 6.4.1.2). Catalysed by acetyl-CoA carboxylase, biotin carboxylase subunit: HUO_00070; acetyl-CoA carboxylase carboxyl transferase subunit alpha: HUO_00060; acetyl-CoA carboxylase carboxyl transferase subunit beta: HUO_00065; acetyl-CoA carboxylase biotin carboxyl carrier protein: HUO_00080.
* Fumarate <=> (S)-Malate. (S)-Malate <=> Fumarate + H2O (R01082, EC 4.2.1.2). Catalysed by fumarate hydratase, class II: HUO_07250.
* Acetoacetyl-CoA <=> Acetyl-CoA. 2 Acetyl-CoA <=> CoA + Acetoacetyl-CoA (R00238, EC 2.3.1.9). Catalysed by acetyl-CoA C-acetyltransferase: HUO_08895.
* Phosphoenolpyruvate => Oxaloacetate. Orthophosphate + Oxaloacetate <=> H2O + Phosphoenolpyruvate + CO2 (R00345, EC 4.1.1.31). Catalysed by phosphoenolpyruvate carboxylase: HUO_06205.
* D-Erythrose 4-phosphate + Glycerone phosphate => Sedoheptulose 1,7-bisphosphate. Sedoheptulose 1,7-bisphosphate <=> Glycerone phosphate + D-Erythrose 4-phosphate (R01829, EC 4.1.2.13). Catalysed by fructose-bisphosphate aldolase, class II: HUO_03665.
* Glycine => L-Serine. 5,10-Methylenetetrahydrofolate + Glycine + H2O <=> Tetrahydrofolate + L-Serine (R00945, EC 2.1.2.1). Catalysed by glycine hydroxymethyltransferase: glyA (HUO_02230).
* Formate + Tetrahydrofolate => 10-Formyltetrahydrofolate. Tetrahydrofolate + Formate + ATP <=> ADP + Orthophosphate + 10-Formyltetrahydrofolate (R00943, EC 6.3.4.3). Catalysed by formate--tetrahydrofolate ligase: HUO_04375, HUO_05795.
* 10-Formyltetrahydrofolate => 5,10-Methenyltetrahydrofolate. 5,10-Methenyltetrahydrofolate + H2O <=> 10-Formyltetrahydrofolate + H+ (R01655, EC 3.5.4.9). Catalysed by methylenetetrahydrofolate dehydrogenase (NADP+) / methenyltetrahydrofolate cyclohydrolase: HUO_05010, HUO_05020.
* 5,10-Methenyltetrahydrofolate => 5,10-Methylenetetrahydrofolate. 5,10-Methylenetetrahydrofolate + NADP+ <=> 5,10-Methenyltetrahydrofolate + NADPH (R01220, EC 1.5.1.5). Catalysed by methylenetetrahydrofolate dehydrogenase (NADP+) / methenyltetrahydrofolate cyclohydrolase: HUO_05010, HUO_05020.
* 5,10-Methylenetetrahydrofolate => 5-Methyltetrahydrofolate. 5-Methyltetrahydrofolate + NAD+ <=> 5,10-Methylenetetrahydrofolate + NADH + H+ (R07168, EC 1.5.1.54). Catalysed by methylenetetrahydrofolate reductase (NADH): HUO_00015.
* D-Ribose 5-phosphate <=> 5-Phospho-alpha-D-ribose 1-diphosphate. ATP + D-Ribose 5-phosphate <=> AMP + 5-Phospho-alpha-D-ribose 1-diphosphate (R01049, EC 2.7.6.1). Catalysed by ribose-phosphate pyrophosphokinase: HUO_01670, HUO_02120.
* alpha-D-Glucose 6-phosphate <=> beta-D-Fructose 6-phosphate (R02740, EC 5.3.1.9). Catalysed by glucose-6-phosphate isomerase: pgi.
* D-Gluconic acid => 6-Phospho-D-gluconate. ATP + D-Gluconic acid <=> ADP + 6-Phospho-D-gluconate (R01737, EC 2.7.1.12). Catalysed by gluconokinase: HUO_02775.

[Modules complete in this genome]
* Cysteine biosynthesis, serine => cysteine (M00021)
* Glycolysis, core module involving three-carbon compounds (M00002)
* PRPP biosynthesis, ribose-5P => PRPP (M00005)
* Pentose phosphate pathway, oxidative phase, glucose-6P => ribulose-5P (M00006)
* Phosphate acetyltransferase-acetate kinase pathway, acetyl-CoA => acetate (M00579)
